One subsystem of AGORA2 Escherichia coli KTE51, a genome-scale metabolic model of Escherichia coli KTE51, version 2.01: 3 reactions and 1 gene.

1. 3-fluorocyclohexadiene-cis,cis-1,2-diol-1-carboxylate:NAD+oxidoreductase (decarboxylating)
   3-Fluorocyclohexadiene-cis,cis-1,2-diol-1-carboxylate + NAD+ → 3-Fluorocatechol + CO2 + NADH  (cytosol)
   Genes: WP_000347651.1

2. 4-fluorocyclohexadiene-cis,cis-1,2-diol-1-carboxylate:NAD+oxidoreductase (decarboxylating)
   4-Fluorocyclohexadiene-cis,cis-1,2-diol-1-carboxylate + NAD+ ⇌ 4-Fluorocatechol + CO2 + NADH  (cytosol)
   Genes: WP_000347651.1

3. 5-Fluorocyclohexadiene-cis,cis-1,2-diol-1-carboxylate:NAD+oxidoreductase (decarboxylating)
   5-Fluorocyclohexadiene-cis,cis-1,2-diol-1-carboxylate + NAD+ ⇌ 4-Fluorocatechol + CO2 + NADH  (cytosol)
   Genes: WP_000347651.1

Subsystem: Fluorobenzoate degradation